One subsystem of Leaf359 (apachecolab/GEM-Generation-Pipeline), a genome-scale metabolic model of an organism or community that the file does not name: 10 reactions and 6 genes.

reaction | equation | compartment | EC | gene rule | PMID
Adenosine deaminase | Adenosine + H_2O + H+ => Inosine + Ammonium | cytosol | 3.5.4.4 | WP_056067893.1 | -
Purine-nucleoside phosphorylase (Inosine) | Inosine + Phosphate <=> Hypoxanthine + Alpha-D-Ribose 1-phosphate | cytosol | 2.4.2.1, 2.4.2.15 | WP_056069581.1 or WP_056073433.1 | -
Purine-nucleoside phosphorylase (Deoxyinosine) | Deoxyinosine + Phosphate <=> 2-Deoxy-D-ribose 1-phosphate + Hypoxanthine | cytosol | 2.4.2.1, 2.4.2.4 | WP_056069581.1 or WP_056073433.1 | -
Purine-nucleoside phosphorylase (Deoxyadenosine) | Deoxyadenosine + Phosphate <=> 2-Deoxy-D-ribose 1-phosphate + Adenine | cytosol | 2.4.2.1 | WP_056069581.1 or WP_056073433.1 | -
Purine-nucleoside phosphorylase (Deoxyguanosine) | Deoxyguanosine + Phosphate <=> 2-Deoxy-D-ribose 1-phosphate + Guanine | cytosol | 2.4.2.1, 2.4.2.4 | WP_056069581.1 or WP_056073433.1 | -
Purine-nucleoside phosphorylase (Guanosine) | Guanosine + Phosphate <=> Guanine + Alpha-D-Ribose 1-phosphate | cytosol | 2.4.2.1, 2.4.2.15 | WP_056069581.1 or WP_056073433.1 | -
Allantoinase | Allantoin + H_2O => Allantoate + H+ | cytosol | 3.5.2.5 | WP_056071895.1 | -
ATAH_1 | Allantoate + H_2O <=> (-)-Ureidoglycolate + Urea | cytosol | - | WP_056070520.1 | -
5'-nucleotidase (IMP) | H_2O + IMP => Inosine + Phosphate | cytosol | 3.1.3.5, 3.1.3.99 | WP_056072205.1 | -
Xanthine phosphoribosyltransferase | 5-Phospho-alpha-D-ribose 1-diphosphate + Xanthine => Diphosphate + Xanthosine 5'-phosphate | cytosol | 2.4.2.22, 2.4.2.8 | - | -

Genes: WP_056067893.1, WP_056071895.1, WP_056070520.1, WP_056072205.1, WP_056069581.1, WP_056073433.1

Subsystem: Purine catabolism